Reactions with no subsystem in Halobacterium salinarum NRC-1
Subsystem of No description (dengxiao01/model_contorl), a genome-scale metabolic model of Halobacterium salinarum NRC-1. It holds 69 reactions and 78 genes.

1. mnxr165396, EC 6.1.1.1
   tRNA(Tyr) + ATP + L-tyrosine <-> diphosphate + AMP + L-Tyrosyl-tRNA(Tyr)  (generic compartment 1)
   Genes: tyrS;VNG_2237G
   Rhea 10220, 10221; MetaNetX MNXR165396

2. mnxr165425, EC 6.1.1.9
   tRNA(Val) + L-valine + ATP <-> diphosphate + AMP + L-Valyl-tRNA(Val)  (generic compartment 1)
   Genes: valS;VNG_2547G
   Rhea 10704, 10705; MetaNetX MNXR165425

3. mnxr165442, EC 6.1.1.5
   tRNA(Ile) + ATP + L-isoleucine <-> diphosphate + AMP + L-Isoleucyl-tRNA(Ile)  (generic compartment 1)
   Genes: ileS;VNG_2190G
   Rhea 11060, 11061; MetaNetX MNXR165442

4. mnxr165464, EC 7.1.1.9
   4 [Fe(II)cytochrome c] + O2 <-> 4 [Fe(III)cytochrome c] + 2 H2O  (generic compartment 1)
   Genes: coxA2;VNG_0657G
   Rhea 11436, 11437; MetaNetX MNXR165464

5. mnxr165482, EC 6.1.1.4
   tRNA(Leu) + L-leucine + ATP <-> diphosphate + AMP + L-Leucyl-tRNA(Leu)  (generic compartment 1)
   Genes: leuS;VNG_2223G
   Rhea 11688, 11689; MetaNetX MNXR165482

6. mnxr165490, EC 5.3.1.9
   aldehydo-D-glucose 6-phosphate <-> keto-D-fructose 6-phosphate  (generic compartment 1)
   Genes: pgi;VNG_1992G
   Rhea 11816, 11817; MetaNetX MNXR165490

7. mnxr165522, EC 6.1.1.11
   tRNA(Ser) + ATP + L-serine <-> L-seryl-tRNA(Ser) + diphosphate + AMP  (generic compartment 1)
   Genes: serS;VNG_2072G
   Rhea 12292, 12293; MetaNetX MNXR165522

8. mnxr165528, EC 1.2.1.70
   tRNA(Glu) + (S)-4-amino-5-oxopentanoate + NADP(+) <-> L-Glutamyl-tRNA(Glu) + NADPH  (generic compartment 1)
   Genes: hemA;VNG_1774G
   Rhea 12344, 12345; MetaNetX MNXR165528

9. mnxr166281, EC 6.1.1.17
   tRNA(Glu) + ATP + L-glutamate <-> diphosphate + AMP + L-Glutamyl-tRNA(Glu)  (generic compartment 1)
   Genes: gltX;VNG_1153G
   Rhea 23540, 23541; MetaNetX MNXR166281

10. mnxr165638, EC 3.1.1.96
   tRNA + a D-alpha-amino acid <-> a D-aminoacyl-tRNA + H2O  (generic compartment 1)
   Genes: dtdA;VNG_0378C
   Rhea 13953, 13954; MetaNetX MNXR165638

11. mnxr165651, EC 1.8.4.11
   [thioredoxin]-dithiol + L-methionyl-(S)-S-oxide-[protein] <-> [thioredoxin]-disulfide + L-methionyl-[protein] + H2O  (generic compartment 1)
   Genes: msrA;VNG_1180G
   Rhea 14217, 14218; MetaNetX MNXR165651

12. mnxr166062, EC 1.8.4.11, 1.8.4.13
   [thioredoxin]-dithiol + L-methionine (S)-S-oxide <-> [thioredoxin]-disulfide + L-methionine + H2O  (generic compartment 1)
   Genes: msrA;VNG_1180G
   Rhea 19993, 19994; MetaNetX MNXR166062

13. mnxr165600, EC 6.1.1.10
   tRNA(Met) + ATP + L-methionine <-> diphosphate + AMP + L-Methionyl-tRNA (Met)  (generic compartment 1)
   Genes: metG;metS;VNG_0326G
   Rhea 13481, 13482; MetaNetX MNXR165600

14. mnxr165815, EC 2.8.1.8
   2 oxidized [2Fe-2S]-[ferredoxin] + [[Fe-S] cluster scaffold protein carrying a second [4Fe-4S](2+) cluster] + N(6)-octanoyl-L-lysyl-[protein] + 2 (S)-S-adenosyl-L-methionine <-> 2 reduced [2Fe-2S]-[ferredoxin] + (R)-N(6)-dihydrolipoyl-L-lysyl-[protein] + [[Fe-S] cluster scaffold protein] + 2 5'-deoxyadenosine + 2 hydrogen sulfide + 4 Fe(3+) + 2 L-methionine  (generic compartment 1)
   Genes: lipA;lip;VNG_2216G
   Rhea 16585, 16586; MetaNetX MNXR165815

15. mnxr166331, EC 2.8.1.4
   2 oxidized [2Fe-2S]-[ferredoxin] + [ThiI sulfur-carrier protein]-L-cysteine + a 4-thiouridine in tRNA + diphosphate + AMP <-> 2 reduced [2Fe-2S]-[ferredoxin] + [ThiI sulfur-carrier protein]-S-sulfanyl-L-cysteine + a uridine in tRNA + ATP  (generic compartment 1)
   Genes: thiI;VNG_1299C
   Rhea 24176, 24177; MetaNetX MNXR166331

16. mnxr165699, EC 1.8.1.4
   (R)-N(6)-lipoyl-L-lysyl-[protein] + NADH <-> (R)-N(6)-dihydrolipoyl-L-lysyl-[protein] + NAD(+)  (generic compartment 1)
   Genes: lpdA;VNG_2220G
   Rhea 15045, 15046; MetaNetX MNXR165699

17. mnxr165842, EC 2.1.2.10
   (R)-N(6)-dihydrolipoyl-L-lysyl-[protein] + (6R)-5,10-methylene-5,6,7,8-tetrahydrofolate + NH4(+) <-> (R)-N(6)-(S(8)-aminomethyldihydrolipoyl)-L-lysyl-[protein] + (6S)-5,6,7,8-tetrahydrofolate  (generic compartment 1)
   Genes: gcvT;gcvT1;VNG_1606G
   Rhea 16945, 16946; MetaNetX MNXR165842

18. mnxr171634
   NADH + H(+) + 2-dehydropantoate <-> (R)-pantoate + NAD(+)  (generic compartment 1)
   Genes: VNG_RS02860 [VNG_0730C]
   Rhea 61292, 61293; MetaNetX MNXR171634

19. mnxr169382, EC 4.1.99.22
   (8S)-3',8-cyclo-7,8-dihydroguanosine 5'-triphosphate + 5'-deoxyadenosine + A + L-methionine <-> (S)-S-adenosyl-L-methionine + GTP + AH2  (generic compartment 1)
   Genes: moaA;VNG_0085G
   Rhea 49576, 49577; MetaNetX MNXR169382

20. mnxr167168, EC 2.1.1.98
   diphthine-[translation elongation factor 2] + 3 S-adenosyl-L-homocysteine <-> 2-[(3S)-amino-3-carboxypropyl]-L-histidyl-[translation elongation factor 2] + 3 (S)-S-adenosyl-L-methionine  (generic compartment 1)
   Genes: dphB;VNG_1118G
   Rhea 36415, 36416; MetaNetX MNXR167168

21. mnxr168209, EC 2.1.1.166
   uridine(2552) in 23S rRNA + (S)-S-adenosyl-L-methionine <-> 2'-O-methyluridine(2552) in 23S rRNA + S-adenosyl-L-homocysteine  (generic compartment 1)
   Genes: rlmE;rrmJ;VNG_2263G
   Rhea 42720, 42721; MetaNetX MNXR168209

22. mnxr106426, EC 3.5.4.28
   S-adenosyl-L-homocysteine + H(+) + H2O <-> S-inosyl-L-homocysteine + NH4(+)  (generic compartment 1)
   Genes: mtaD;VNG_2249G
   Rhea 20716, 20717; KEGG R00193; MetaNetX MNXR106426

23. mnxr165805, EC 3.5.1.44
   L-glutaminyl-[protein] + H2O <-> L-glutamyl-[protein] + NH4(+)  (generic compartment 1)
   Genes: cheB;VNG_0973G
   Rhea 16441, 16442; MetaNetX MNXR165805

24. mnxr166262, EC 3.1.1.61
   L-glutamyl-[protein] + methanol <-> [protein]-L-glutamate 5-O-methyl ester + H2O  (generic compartment 1)
   Genes: cheB;VNG_0973G
   Rhea 23236, 23237; MetaNetX MNXR166262

25. mnxr168254, EC 2.1.1.206
   2'-O-methylcytidine(56) in tRNA + S-adenosyl-L-homocysteine <-> cytidine(56) in tRNA + (S)-S-adenosyl-L-methionine  (generic compartment 1)
   Genes: VNG_RS02970 [VNG_0755C]
   Rhea 42968, 42969; MetaNetX MNXR168254

26. mnxr168277, EC 2.1.1.216
   guanosine(26) in tRNA + 2 (S)-S-adenosyl-L-methionine <-> N(2)-dimethylguanosine(26) in tRNA + 2 S-adenosyl-L-homocysteine  (generic compartment 1)
   Genes: trm1;VNG_2088G
   Rhea 43140, 43141; MetaNetX MNXR168277

27. mnxr170470, EC 2.1.1.257
   N(1)-methylpseudouridine(54) in tRNA + S-adenosyl-L-homocysteine <-> pseudouridine(54) in tRNA + (S)-S-adenosyl-L-methionine  (generic compartment 1)
   Genes: trmY;VNG_1980C
   Rhea 55292, 55293; MetaNetX MNXR170470

28. mnxr171970
   an N(1)-methylpseudouridine in 16S/18S rRNA + (S)-S-adenosyl-L-methionine <-> N(1)-methyl-N(3)[(3S)-3-amino-3-carboxypropyl]pseudouridine in 16S/18S rRNA + S-methyl-5'-thioadenosine  (generic compartment 1)
   Genes: VNG_RS08020 [VNG_2075C]
   Rhea 63296, 63297; MetaNetX MNXR171970

29. mnxr168324
   S-sulfanyl-L-cysteinyl-[cysteine desulfurase] + [sulfur-carrier protein ThiS]-C-terminal Gly-Gly-AMP + AH2 <-> L-cysteinyl-[cysteine desulfurase] + [sulfur-carrier protein ThiS]-C-terminal Gly-NH-CH2-C(O)SH + A + AMP  (generic compartment 1)
   Genes: thiI;VNG_1299C
   Rhea 43340, 43341; MetaNetX MNXR168324

30. mnxr189470, EC 1.11.1.21
   AH2 + H2O2 <-> A + 2 H2O  (generic compartment 1)
   Genes: katG;perA;VNG_6294G
   Rhea 30275, 30276; MetaNetX MNXR189470

31. mnxr169272
   2 H(+) + 2 Fe(2+) + H2O2 <-> 2 Fe(3+) + 2 H2O  (generic compartment 1)
   Genes: dps;dpsA;VNG_2443G;OE4427R
   Rhea 48712, 48713; MetaNetX MNXR169272

32. mnxr165659, EC 6.1.1.15
   tRNA(Pro) + L-proline + ATP <-> diphosphate + AMP + L-Prolyl-tRNA(Pro)  (generic compartment 1)
   Genes: proS;VNG_0403G
   Rhea 14305, 14306; MetaNetX MNXR165659

33. mnxr165664, EC 2.7.7.72
   a tRNA precursor + 2 CTP + ATP <-> a tRNA with a 3' CCA end + 3 diphosphate  (generic compartment 1)
   Genes: cca;VNG_0137G
   Rhea 14433, 14434; MetaNetX MNXR165664

34. mnxr165672, EC 6.3.5.6
   L-aspartyl-tRNA(Asn) + L-glutamine + ATP + H2O <-> ADP + L-glutamate + L-Asparaginyl-tRNA(Asn) + phosphate  (generic compartment 1)
   Genes: gatB;VNG_0345G or gatC;VNG_0870G
   Rhea 14513, 14514; MetaNetX MNXR165672

35. mnxr165409, EC 6.3.2.17
   (6S)-5,6,7,8-tetrahydrofolyl-(gamma-L-Glu)n + ATP + L-glutamate <-> (6S)-5,6,7,8-tetrahydrofolyl-(gamma-L-Glu)n+1 + ADP + phosphate  (generic compartment 1)
   Genes: folP;VNG_0412G
   Rhea 10580, 10581; MetaNetX MNXR165409

36. mnxr165884, EC 6.3.5.7
   L-glutamyl-tRNA(Gln) + L-glutamine + ATP + H2O <-> ADP + L-glutamate + L-Glutaminyl-tRNA(Gln) + phosphate  (generic compartment 1)
   Genes: gatA;VNG_0872G or gatB;VNG_0345G or gatC;VNG_0870G or gatD;ansA;VNG_1844G or gatE;VNG_1352G
   Rhea 17521, 17522; MetaNetX MNXR165884

37. mnxr165870, EC 6.1.1.21
   tRNA(His) + L-histidine + ATP <-> diphosphate + AMP + L-Histidyl-tRNA(His)  (generic compartment 1)
   Genes: hisS;VNG_2005G
   Rhea 17313, 17314; MetaNetX MNXR165870

38. mnxr165918, EC 2.7.11.1, 2.7.11.11, 2.7.11.12, 2.7.11.13, 2.7.11.17, 2.7.11.21, 2.7.11.22, 2.7.11.24, 2.7.11.25, 2.7.12.1, 2.7.12.2
   O-phospho-L-seryl-[protein] + ADP <-> L-seryl-[protein] + ATP  (generic compartment 1)
   Genes: VNG_RS07920 [VNG_2045G]
   Rhea 17989, 17990; MetaNetX MNXR165918

39. mnxr165929, EC 2.7.4.6
   ATP + a ribonucleoside 5'-diphosphate <-> ADP + a ribonucleoside 5'-triphosphate  (generic compartment 1)
   Genes: ndk;VNG_1160G
   Rhea 18113, 18114; MetaNetX MNXR165929

40. mnxr166137, EC 2.7.7.48, 2.7.7.6
   RNA(n) + a ribonucleoside 5'-triphosphate <-> RNA(n+1) + diphosphate  (generic compartment 1)
   Genes: rpoA1;VNG_2664G or rpoA2;rpoC;VNG_2662G or rpoB1;VNG_2665G or rpoB2;VNG_2666G or rpoD;VNG_1136G or rpoH;VNG_2668G or rpoK;VNG_1141G or rpoL;VNG_0860G or rpoN;VNG_1140G or rpoP;VNG_0237H
   Rhea 21248, 21249; MetaNetX MNXR166137

41. mnxr165943, EC 6.1.1.23
   tRNA(Asx) + L-aspartate + ATP <-> L-aspartyl-tRNA(Asx) + diphosphate + AMP  (generic compartment 1)
   Genes: aspS;VNG_0461G
   Rhea 18349, 18350; MetaNetX MNXR165943

42. mnxr165992, EC 1.1.5.3
   a quinol + dihydroxyacetone phosphate <-> sn-glycerol 3-phosphate + a quinone  (generic compartment 1)
   Genes: glpB;gpdB;VNG_1971G
   Rhea 18977, 18978; MetaNetX MNXR165992

43. mnxr166633, EC 1.3.5.2
   orotate + a quinol <-> (S)-dihydroorotate + a quinone  (generic compartment 1)
   Genes: pyrD;VNG_2507G
   Rhea 30187, 30188; MetaNetX MNXR166633

44. mnxr166021, EC 6.1.1.20
   tRNA(Phe) + ATP + L-phenylalanine <-> diphosphate + AMP + L-Phenylalanyl-tRNA(Phe)  (generic compartment 1)
   Genes: pheS;VNG_2504G or pheT;pheY;VNG_2505G
   Rhea 19413, 19414; MetaNetX MNXR166021

45. mnxr166084, EC 6.1.1.19
   tRNA(Arg) + ATP + L-arginine <-> diphosphate + AMP + L-Arginyl-tRNA(Arg)  (generic compartment 1)
   Genes: argS;VNG_6312G
   Rhea 20301, 20302; MetaNetX MNXR166084

46. mnxr166108, EC 6.1.1.6
   L-lysyl-tRNA(Lys) + diphosphate + AMP <-> tRNA(Lys) + L-lysine + ATP  (generic compartment 1)
   Genes: lysS;VNG_2017G
   Rhea 20792, 20793; MetaNetX MNXR166108

47. mnxr166205, EC 5.4.99.12
   uridine(38/39/40) in tRNA <-> pseudouridine(38/39/40) in tRNA  (generic compartment 1)
   Genes: truA;VNG_2003G
   Rhea 22376, 22377; MetaNetX MNXR166205

48. mnxr166311, EC 6.5.1.4
   (RNA)-3'-(3'-phosphooxy-ribonucleotide) + ATP <-> (RNA)-3'-(2',3'-cyclophosphooxy)-ribonucleotide + diphosphate + AMP  (generic compartment 1)
   Genes: rtcA;tpc;VNG_0732G
   Rhea 23976, 23977; MetaNetX MNXR166311

49. mnxr166322, EC 6.1.1.2
   tRNA(Trp) + ATP + L-tryptophan <-> diphosphate + AMP + L-Tryptophanyl-tRNA(Trp)  (generic compartment 1)
   Genes: trpS1;VNG_2208G or trpS2;trpS;VNG_2232G
   Rhea 24080, 24081; MetaNetX MNXR166322

50. mnxr166363, EC 6.1.1.3
   tRNA(Thr) + L-threonine + ATP <-> diphosphate + AMP + L-Threonyl-tRNA(Thr)  (generic compartment 1)
   Genes: thrS;VNG_1835G
   Rhea 24624, 24625; MetaNetX MNXR166363

51. mnxr166461, EC 2.5.1.78
   6,7-dimethyl-8-(1-D-ribityl)lumazine + H(+) + phosphate + 2 H2O <-> (2S)-2-hydroxy-3-oxobutyl phosphate + 5-amino-6-(D-ribitylamino)uracil  (generic compartment 1)
   Genes: ribH;ribE;VNG_0630G
   Rhea 26152, 26153; MetaNetX MNXR166461

52. mnxr166514, EC 2.5.1.89
   geranylgeranyl diphosphate + 7 isopentenyl diphosphate <-> tri-trans,hepta-cis-undecaprenyl diphosphate + 7 diphosphate  (generic compartment 1)
   Genes: uppS;VNG_1779C
   Rhea 27622, 27623; MetaNetX MNXR166514

53. mnxr166548, EC 1.8.5.3
   a menaquinone + dimethyl sulfide + H2O <-> a menaquinol + dimethyl sulfoxide  (generic compartment 1)
   Genes: dmsA;VNG_0829G
   Rhea 28494, 28495; MetaNetX MNXR166548

54. mnxr166859, EC 2.5.1.46
   [eIF5A protein]-L-lysine + spermidine <-> [eIF5A protein]-deoxyhypusine + propane-1,3-diamine  (generic compartment 1)
   Genes: dys;dhs;VNG_1432G
   Rhea 33299, 33300; MetaNetX MNXR166859

55. mnxr167256, EC 2.3.1.234
   adenosine(37) in tRNA + L-threonylcarbamoyladenylate <-> N(6)-L-threonylcarbamoyladenosine(37) in tRNA + AMP  (generic compartment 1)
   Genes: VNG_RS07920 [VNG_2045G]
   Rhea 37059, 37060; MetaNetX MNXR167256

56. mnxr168179, EC 5.4.99.25
   uridine(55) in tRNA <-> pseudouridine(55) in tRNA  (generic compartment 1)
   Genes: truB;sus;VNG_1729G
   Rhea 42532, 42533; MetaNetX MNXR168179

57. mnxr168181, EC 5.4.99.27
   uridine(13) in tRNA <-> pseudouridine(13) in tRNA  (generic compartment 1)
   Genes: truD;VNG_0243C
   Rhea 42540, 42541; MetaNetX MNXR168181

58. mnxr168189, EC 6.1.1.11
   tRNA(Sec) + ATP + L-serine <-> L-seryl-tRNA(Sec) + diphosphate + AMP  (generic compartment 1)
   Genes: serS;VNG_2072G
   Rhea 42580, 42581; MetaNetX MNXR168189

59. mnxr168283, EC 2.4.2.48
   7-cyano-7-carbaguanosine(15) in tRNA + guanine <-> guanosine(15) in tRNA + 7-cyano-7-deazaguanine  (generic compartment 1)
   Genes: tgtA;VNG_1959G
   Rhea 43164, 43165; MetaNetX MNXR168283

60. mnxr168426, EC 2.8.1.7
   [sulfur carrier]-SH + L-alanine <-> [sulfur carrier]-H + L-cysteine  (generic compartment 1)
   Genes: csd;VNG_2471G
   Rhea 43892, 43893; MetaNetX MNXR168426

61. mnxr165903, EC 6.1.1.16
   tRNA(Cys) + ATP + L-cysteine <-> diphosphate + AMP + L-Cysteinyl-tRNA(Cys)  (generic compartment 1)
   Genes: cysS;VNG_1097G
   Rhea 17773, 17774; MetaNetX MNXR165903

62. mnxr168549, EC 2.7.4.6
   ATP + a 2'-deoxyribonucleoside 5'-diphosphate <-> ADP + a 2'-deoxyribonucleoside 5'-triphosphate  (generic compartment 1)
   Genes: ndk;VNG_1160G
   Rhea 44640, 44641; MetaNetX MNXR168549

63. mnxr166212, EC 2.7.7.31, 2.7.7.49, 2.7.7.7
   DNA(n) + a 2'-deoxyribonucleoside 5'-triphosphate <-> DNA(n+1) + diphosphate  (generic compartment 1)
   Genes: polC;polA2;VNG_2338G or polB;polA1;VNG_2417G or dbh;VNG_1014G
   Rhea 22508, 22509; MetaNetX MNXR166212

64. mnxr168913, EC 2.7.11.1, 2.7.11.11, 2.7.11.12, 2.7.11.13, 2.7.11.17, 2.7.11.21, 2.7.11.22, 2.7.11.24, 2.7.11.25, 2.7.12.1, 2.7.12.2
   L-threonyl-[protein] + ATP <-> O-phospho-L-threonyl-[protein] + ADP  (generic compartment 1)
   Genes: VNG_RS07920 [VNG_2045G]
   Rhea 46608, 46609; MetaNetX MNXR168913

65. mnxr170128, EC 3.1.1.96
   glycyl-tRNA(Ala) + H2O <-> tRNA(Ala) + glycine  (generic compartment 1)
   Genes: dtdA;VNG_0378C
   Rhea 53744, 53745; MetaNetX MNXR170128

66. mnxr165537, EC 6.1.1.7
   tRNA(Ala) + L-alanine + ATP <-> diphosphate + AMP + L-Alanyl-tRNA(Ala)  (generic compartment 1)
   Genes: alaS;VNG_2283G
   Rhea 12540, 12541; MetaNetX MNXR165537

67. mnxr166338, EC 1.4.4.2
   N(6)-lipoyl-L-lysyl-[glycine-cleavage complex H protein] + glycine <-> (R)-N(6)-(S(8)-aminomethyldihydrolipoyl)-L-lysyl-[glycine-cleavage complex H protein] + CO2  (generic compartment 1)
   Genes: gcvPA;gcvP1;VNG_1603G or gcvPB;gcvP2;VNG_1601G
   Rhea 24304, 24305; MetaNetX MNXR166338

68. mnxr170284, EC 3.1.1.29
   tRNA + an N-acyl-L-amino acid <-> N-acyl-L-alpha-aminoacyl-tRNA + H2O  (generic compartment 1)
   Genes: pth;VNG_0243.1
   Rhea 54448, 54449; MetaNetX MNXR170284

69. mnxr170544, EC 5.5.1.19
   a carotenoid psi-end group <-> a carotenoid beta-end derivative  (generic compartment 1)
   Genes: crtY;VNG_2137G
   Rhea 55620, 55621; MetaNetX MNXR170544